Sphingoglycolipid metabolism in Saccharomyces cerevisiae S288C (part 2 of 2)
Subsystem of Model Exported from COBRA Toolbox (hongzhonglu/yeast_GEM_multi_omics_analysis), a genome-scale metabolic model of Saccharomyces cerevisiae S288C. It holds 160 reactions and 3 genes.

reaction | equation | compartment | EC | gene rule | PMID
r_3422: inositolphosphotransferase (PI (1-18:0, 2-16:1) MIPC-D (C26)) | mannosylinositol phosphorylceramide D (C26) + 1-phosphatidyl-1D-myo-inositol (1-18:0, 2-16:1) => inositol phosphomannosylinositol phosphoceramide D (C26) + diglyceride (1-18:0, 2-16:1) | cytoplasm | - | IPT1 [YDR072C] | -
r_3423: inositolphosphotransferase (PI (1-18:1, 2-16:1) MIPC-D (C26)) | mannosylinositol phosphorylceramide D (C26) + 1-phosphatidyl-1D-myo-inositol (1-18:1, 2-16:1) => inositol phosphomannosylinositol phosphoceramide D (C26) + diglyceride (1-18:1, 2-16:1) | cytoplasm | - | IPT1 [YDR072C] | -
r_3424: inositolphosphotransferase (PI (1-16:0, 2-18:1) MIPC-D (C26)) | mannosylinositol phosphorylceramide D (C26) + 1-phosphatidyl-1D-myo-inositol (1-16:0, 2-18:1) => inositol phosphomannosylinositol phosphoceramide D (C26) + diglyceride (1-16:0, 2-18:1) | cytoplasm | - | IPT1 [YDR072C] | -
r_3425: inositolphosphotransferase (PI (1-16:1, 2-18:1) MIPC-D (C26)) | mannosylinositol phosphorylceramide D (C26) + 1-phosphatidyl-1D-myo-inositol (1-16:1, 2-18:1) => inositol phosphomannosylinositol phosphoceramide D (C26) + diglyceride (1-16:1, 2-18:1) | cytoplasm | - | IPT1 [YDR072C] | -
r_3426: inositolphosphotransferase (PI (1-18:0, 2-18:1) MIPC-D (C26)) | mannosylinositol phosphorylceramide D (C26) + 1-phosphatidyl-1D-myo-inositol (1-18:0, 2-18:1) => inositol phosphomannosylinositol phosphoceramide D (C26) + diglyceride (1-18:0, 2-18:1) | cytoplasm | - | IPT1 [YDR072C] | -
r_3427: inositolphosphotransferase (PI (1-18:1, 2-18:1) MIPC-D (C26)) | mannosylinositol phosphorylceramide D (C26) + 1-phosphatidyl-1D-myo-inositol (1-18:1, 2-18:1) => inositol phosphomannosylinositol phosphoceramide D (C26) + diglyceride (1-18:1, 2-18:1) | cytoplasm | - | IPT1 [YDR072C] | -
r_3428: IPC synthase (PI (1-16:0, 2-16:1) ceramide-1 (C24)) | ceramide-1 (C24) + 1-phosphatidyl-1D-myo-inositol (1-16:0, 2-16:1) => inositol-P-ceramide A (C24) + diglyceride (1-16:0, 2-16:1) | cytoplasm | - | KEI1 [YDR367W] and AUR1 [YKL004W] | -
r_3429: IPC synthase (PI (1-16:1, 2-16:1) ceramide-1 (C24)) | ceramide-1 (C24) + 1-phosphatidyl-1D-myo-inositol (1-16:1, 2-16:1) => inositol-P-ceramide A (C24) + diglyceride (1-16:1, 2-16:1) | cytoplasm | - | KEI1 [YDR367W] and AUR1 [YKL004W] | -
r_3430: IPC synthase (PI (1-18:0, 2-16:1) ceramide-1 (C24)) | ceramide-1 (C24) + 1-phosphatidyl-1D-myo-inositol (1-18:0, 2-16:1) => inositol-P-ceramide A (C24) + diglyceride (1-18:0, 2-16:1) | cytoplasm | - | KEI1 [YDR367W] and AUR1 [YKL004W] | -
r_3431: IPC synthase (PI (1-18:1, 2-16:1) ceramide-1 (C24)) | ceramide-1 (C24) + 1-phosphatidyl-1D-myo-inositol (1-18:1, 2-16:1) => inositol-P-ceramide A (C24) + diglyceride (1-18:1, 2-16:1) | cytoplasm | - | KEI1 [YDR367W] and AUR1 [YKL004W] | -
r_3432: IPC synthase (PI (1-16:0, 2-18:1) ceramide-1 (C24)) | ceramide-1 (C24) + 1-phosphatidyl-1D-myo-inositol (1-16:0, 2-18:1) => inositol-P-ceramide A (C24) + diglyceride (1-16:0, 2-18:1) | cytoplasm | - | KEI1 [YDR367W] and AUR1 [YKL004W] | -
r_3433: IPC synthase (PI (1-16:1, 2-18:1) ceramide-1 (C24)) | ceramide-1 (C24) + 1-phosphatidyl-1D-myo-inositol (1-16:1, 2-18:1) => inositol-P-ceramide A (C24) + diglyceride (1-16:1, 2-18:1) | cytoplasm | - | KEI1 [YDR367W] and AUR1 [YKL004W] | -
r_3434: IPC synthase (PI (1-18:0, 2-18:1) ceramide-1 (C24)) | ceramide-1 (C24) + 1-phosphatidyl-1D-myo-inositol (1-18:0, 2-18:1) => inositol-P-ceramide A (C24) + diglyceride (1-18:0, 2-18:1) | cytoplasm | - | KEI1 [YDR367W] and AUR1 [YKL004W] | -
r_3435: IPC synthase (PI (1-18:1, 2-18:1) ceramide-1 (C24)) | ceramide-1 (C24) + 1-phosphatidyl-1D-myo-inositol (1-18:1, 2-18:1) => inositol-P-ceramide A (C24) + diglyceride (1-18:1, 2-18:1) | cytoplasm | - | KEI1 [YDR367W] and AUR1 [YKL004W] | -
r_3436: IPC synthase (PI (1-16:0, 2-16:1) ceramide-1 (C26)) | ceramide-1 (C26) + 1-phosphatidyl-1D-myo-inositol (1-16:0, 2-16:1) => inositol-P-ceramide A (C26) + diglyceride (1-16:0, 2-16:1) | cytoplasm | - | KEI1 [YDR367W] and AUR1 [YKL004W] | -
r_3437: IPC synthase (PI (1-16:1, 2-16:1) ceramide-1 (C26)) | ceramide-1 (C26) + 1-phosphatidyl-1D-myo-inositol (1-16:1, 2-16:1) => inositol-P-ceramide A (C26) + diglyceride (1-16:1, 2-16:1) | cytoplasm | - | KEI1 [YDR367W] and AUR1 [YKL004W] | -
r_3438: IPC synthase (PI (1-18:0, 2-16:1) ceramide-1 (C26)) | ceramide-1 (C26) + 1-phosphatidyl-1D-myo-inositol (1-18:0, 2-16:1) => inositol-P-ceramide A (C26) + diglyceride (1-18:0, 2-16:1) | cytoplasm | - | KEI1 [YDR367W] and AUR1 [YKL004W] | -
r_3439: IPC synthase (PI (1-18:1, 2-16:1) ceramide-1 (C26)) | ceramide-1 (C26) + 1-phosphatidyl-1D-myo-inositol (1-18:1, 2-16:1) => inositol-P-ceramide A (C26) + diglyceride (1-18:1, 2-16:1) | cytoplasm | - | KEI1 [YDR367W] and AUR1 [YKL004W] | -
r_3440: IPC synthase (PI (1-16:0, 2-18:1) ceramide-1 (C26)) | ceramide-1 (C26) + 1-phosphatidyl-1D-myo-inositol (1-16:0, 2-18:1) => inositol-P-ceramide A (C26) + diglyceride (1-16:0, 2-18:1) | cytoplasm | - | KEI1 [YDR367W] and AUR1 [YKL004W] | -
r_3441: IPC synthase (PI (1-16:1, 2-18:1) ceramide-1 (C26)) | ceramide-1 (C26) + 1-phosphatidyl-1D-myo-inositol (1-16:1, 2-18:1) => inositol-P-ceramide A (C26) + diglyceride (1-16:1, 2-18:1) | cytoplasm | - | KEI1 [YDR367W] and AUR1 [YKL004W] | -
r_3442: IPC synthase (PI (1-18:0, 2-18:1) ceramide-1 (C26)) | ceramide-1 (C26) + 1-phosphatidyl-1D-myo-inositol (1-18:0, 2-18:1) => inositol-P-ceramide A (C26) + diglyceride (1-18:0, 2-18:1) | cytoplasm | - | KEI1 [YDR367W] and AUR1 [YKL004W] | -
r_3443: IPC synthase (PI (1-18:1, 2-18:1) ceramide-1 (C26)) | ceramide-1 (C26) + 1-phosphatidyl-1D-myo-inositol (1-18:1, 2-18:1) => inositol-P-ceramide A (C26) + diglyceride (1-18:1, 2-18:1) | cytoplasm | - | KEI1 [YDR367W] and AUR1 [YKL004W] | -
r_3444: IPC synthase (PI (1-16:0, 2-16:1) ceramide-2' (C24)) | ceramide-2' (C24) + 1-phosphatidyl-1D-myo-inositol (1-16:0, 2-16:1) => inositol-P-ceramide B' (C24) + diglyceride (1-16:0, 2-16:1) | cytoplasm | - | KEI1 [YDR367W] and AUR1 [YKL004W] | -
r_3445: IPC synthase (PI (1-16:1, 2-16:1) ceramide-2' (C24)) | ceramide-2' (C24) + 1-phosphatidyl-1D-myo-inositol (1-16:1, 2-16:1) => inositol-P-ceramide B' (C24) + diglyceride (1-16:1, 2-16:1) | cytoplasm | - | KEI1 [YDR367W] and AUR1 [YKL004W] | -
r_3446: IPC synthase (PI (1-18:0, 2-16:1) ceramide-2' (C24)) | ceramide-2' (C24) + 1-phosphatidyl-1D-myo-inositol (1-18:0, 2-16:1) => inositol-P-ceramide B' (C24) + diglyceride (1-18:0, 2-16:1) | cytoplasm | - | KEI1 [YDR367W] and AUR1 [YKL004W] | -
r_3447: IPC synthase (PI (1-18:1, 2-16:1) ceramide-2' (C24)) | ceramide-2' (C24) + 1-phosphatidyl-1D-myo-inositol (1-18:1, 2-16:1) => inositol-P-ceramide B' (C24) + diglyceride (1-18:1, 2-16:1) | cytoplasm | - | KEI1 [YDR367W] and AUR1 [YKL004W] | -
r_3448: IPC synthase (PI (1-16:0, 2-18:1) ceramide-2' (C24)) | ceramide-2' (C24) + 1-phosphatidyl-1D-myo-inositol (1-16:0, 2-18:1) => inositol-P-ceramide B' (C24) + diglyceride (1-16:0, 2-18:1) | cytoplasm | - | KEI1 [YDR367W] and AUR1 [YKL004W] | -
r_3449: IPC synthase (PI (1-16:1, 2-18:1) ceramide-2' (C24)) | ceramide-2' (C24) + 1-phosphatidyl-1D-myo-inositol (1-16:1, 2-18:1) => inositol-P-ceramide B' (C24) + diglyceride (1-16:1, 2-18:1) | cytoplasm | - | KEI1 [YDR367W] and AUR1 [YKL004W] | -
r_3450: IPC synthase (PI (1-18:0, 2-18:1) ceramide-2' (C24)) | ceramide-2' (C24) + 1-phosphatidyl-1D-myo-inositol (1-18:0, 2-18:1) => inositol-P-ceramide B' (C24) + diglyceride (1-18:0, 2-18:1) | cytoplasm | - | KEI1 [YDR367W] and AUR1 [YKL004W] | -
r_3451: IPC synthase (PI (1-18:1, 2-18:1) ceramide-2' (C24)) | ceramide-2' (C24) + 1-phosphatidyl-1D-myo-inositol (1-18:1, 2-18:1) => inositol-P-ceramide B' (C24) + diglyceride (1-18:1, 2-18:1) | cytoplasm | - | KEI1 [YDR367W] and AUR1 [YKL004W] | -
r_3452: IPC synthase (PI (1-16:0, 2-16:1) ceramide-2' (C26)) | ceramide-2' (C26) + 1-phosphatidyl-1D-myo-inositol (1-16:0, 2-16:1) => inositol-P-ceramide B' (C26) + diglyceride (1-16:0, 2-16:1) | cytoplasm | - | KEI1 [YDR367W] and AUR1 [YKL004W] | -
r_3453: IPC synthase (PI (1-16:1, 2-16:1) ceramide-2' (C26)) | ceramide-2' (C26) + 1-phosphatidyl-1D-myo-inositol (1-16:1, 2-16:1) => inositol-P-ceramide B' (C26) + diglyceride (1-16:1, 2-16:1) | cytoplasm | - | KEI1 [YDR367W] and AUR1 [YKL004W] | -
r_3454: IPC synthase (PI (1-18:0, 2-16:1) ceramide-2' (C26)) | ceramide-2' (C26) + 1-phosphatidyl-1D-myo-inositol (1-18:0, 2-16:1) => inositol-P-ceramide B' (C26) + diglyceride (1-18:0, 2-16:1) | cytoplasm | - | KEI1 [YDR367W] and AUR1 [YKL004W] | -
r_3455: IPC synthase (PI (1-18:1, 2-16:1) ceramide-2' (C26)) | ceramide-2' (C26) + 1-phosphatidyl-1D-myo-inositol (1-18:1, 2-16:1) => inositol-P-ceramide B' (C26) + diglyceride (1-18:1, 2-16:1) | cytoplasm | - | KEI1 [YDR367W] and AUR1 [YKL004W] | -
r_3456: IPC synthase (PI (1-16:0, 2-18:1) ceramide-2' (C26)) | ceramide-2' (C26) + 1-phosphatidyl-1D-myo-inositol (1-16:0, 2-18:1) => inositol-P-ceramide B' (C26) + diglyceride (1-16:0, 2-18:1) | cytoplasm | - | KEI1 [YDR367W] and AUR1 [YKL004W] | -
r_3457: IPC synthase (PI (1-16:1, 2-18:1) ceramide-2' (C26)) | ceramide-2' (C26) + 1-phosphatidyl-1D-myo-inositol (1-16:1, 2-18:1) => inositol-P-ceramide B' (C26) + diglyceride (1-16:1, 2-18:1) | cytoplasm | - | KEI1 [YDR367W] and AUR1 [YKL004W] | -
r_3458: IPC synthase (PI (1-18:0, 2-18:1) ceramide-2' (C26)) | ceramide-2' (C26) + 1-phosphatidyl-1D-myo-inositol (1-18:0, 2-18:1) => inositol-P-ceramide B' (C26) + diglyceride (1-18:0, 2-18:1) | cytoplasm | - | KEI1 [YDR367W] and AUR1 [YKL004W] | -
r_3459: IPC synthase (PI (1-18:1, 2-18:1) ceramide-2' (C26)) | ceramide-2' (C26) + 1-phosphatidyl-1D-myo-inositol (1-18:1, 2-18:1) => inositol-P-ceramide B' (C26) + diglyceride (1-18:1, 2-18:1) | cytoplasm | - | KEI1 [YDR367W] and AUR1 [YKL004W] | -
r_3460: IPC synthase (PI (1-16:0, 2-16:1) ceramide-2 (C24)) | ceramide-2 (C24) + 1-phosphatidyl-1D-myo-inositol (1-16:0, 2-16:1) => inositol-P-ceramide B (C24) + diglyceride (1-16:0, 2-16:1) | cytoplasm | - | KEI1 [YDR367W] and AUR1 [YKL004W] | -
r_3461: IPC synthase (PI (1-16:1, 2-16:1) ceramide-2 (C24)) | ceramide-2 (C24) + 1-phosphatidyl-1D-myo-inositol (1-16:1, 2-16:1) => inositol-P-ceramide B (C24) + diglyceride (1-16:1, 2-16:1) | cytoplasm | - | KEI1 [YDR367W] and AUR1 [YKL004W] | -
r_3462: IPC synthase (PI (1-18:0, 2-16:1) ceramide-2 (C24)) | ceramide-2 (C24) + 1-phosphatidyl-1D-myo-inositol (1-18:0, 2-16:1) => inositol-P-ceramide B (C24) + diglyceride (1-18:0, 2-16:1) | cytoplasm | - | KEI1 [YDR367W] and AUR1 [YKL004W] | -
r_3463: IPC synthase (PI (1-18:1, 2-16:1) ceramide-2 (C24)) | ceramide-2 (C24) + 1-phosphatidyl-1D-myo-inositol (1-18:1, 2-16:1) => inositol-P-ceramide B (C24) + diglyceride (1-18:1, 2-16:1) | cytoplasm | - | KEI1 [YDR367W] and AUR1 [YKL004W] | -
r_3464: IPC synthase (PI (1-16:0, 2-18:1) ceramide-2 (C24)) | ceramide-2 (C24) + 1-phosphatidyl-1D-myo-inositol (1-16:0, 2-18:1) => inositol-P-ceramide B (C24) + diglyceride (1-16:0, 2-18:1) | cytoplasm | - | KEI1 [YDR367W] and AUR1 [YKL004W] | -
r_3465: IPC synthase (PI (1-16:1, 2-18:1) ceramide-2 (C24)) | ceramide-2 (C24) + 1-phosphatidyl-1D-myo-inositol (1-16:1, 2-18:1) => inositol-P-ceramide B (C24) + diglyceride (1-16:1, 2-18:1) | cytoplasm | - | KEI1 [YDR367W] and AUR1 [YKL004W] | -
r_3466: IPC synthase (PI (1-18:0, 2-18:1) ceramide-2 (C24)) | ceramide-2 (C24) + 1-phosphatidyl-1D-myo-inositol (1-18:0, 2-18:1) => inositol-P-ceramide B (C24) + diglyceride (1-18:0, 2-18:1) | cytoplasm | - | KEI1 [YDR367W] and AUR1 [YKL004W] | -
r_3467: IPC synthase (PI (1-18:1, 2-18:1) ceramide-2 (C24)) | ceramide-2 (C24) + 1-phosphatidyl-1D-myo-inositol (1-18:1, 2-18:1) => inositol-P-ceramide B (C24) + diglyceride (1-18:1, 2-18:1) | cytoplasm | - | KEI1 [YDR367W] and AUR1 [YKL004W] | -
r_3468: IPC synthase (PI (1-16:0, 2-16:1) ceramide-2 (C26)) | ceramide-2 (C26) + 1-phosphatidyl-1D-myo-inositol (1-16:0, 2-16:1) => inositol-P-ceramide B (C26) + diglyceride (1-16:0, 2-16:1) | cytoplasm | - | KEI1 [YDR367W] and AUR1 [YKL004W] | -
r_3469: IPC synthase (PI (1-16:1, 2-16:1) ceramide-2 (C26)) | ceramide-2 (C26) + 1-phosphatidyl-1D-myo-inositol (1-16:1, 2-16:1) => inositol-P-ceramide B (C26) + diglyceride (1-16:1, 2-16:1) | cytoplasm | - | KEI1 [YDR367W] and AUR1 [YKL004W] | -
r_3470: IPC synthase (PI (1-18:0, 2-16:1) ceramide-2 (C26)) | ceramide-2 (C26) + 1-phosphatidyl-1D-myo-inositol (1-18:0, 2-16:1) => inositol-P-ceramide B (C26) + diglyceride (1-18:0, 2-16:1) | cytoplasm | - | KEI1 [YDR367W] and AUR1 [YKL004W] | -
r_3471: IPC synthase (PI (1-18:1, 2-16:1) ceramide-2 (C26)) | ceramide-2 (C26) + 1-phosphatidyl-1D-myo-inositol (1-18:1, 2-16:1) => inositol-P-ceramide B (C26) + diglyceride (1-18:1, 2-16:1) | cytoplasm | - | KEI1 [YDR367W] and AUR1 [YKL004W] | -
r_3472: IPC synthase (PI (1-16:0, 2-18:1) ceramide-2 (C26)) | ceramide-2 (C26) + 1-phosphatidyl-1D-myo-inositol (1-16:0, 2-18:1) => inositol-P-ceramide B (C26) + diglyceride (1-16:0, 2-18:1) | cytoplasm | - | KEI1 [YDR367W] and AUR1 [YKL004W] | -
r_3473: IPC synthase (PI (1-16:1, 2-18:1) ceramide-2 (C26)) | ceramide-2 (C26) + 1-phosphatidyl-1D-myo-inositol (1-16:1, 2-18:1) => inositol-P-ceramide B (C26) + diglyceride (1-16:1, 2-18:1) | cytoplasm | - | KEI1 [YDR367W] and AUR1 [YKL004W] | -
r_3474: IPC synthase (PI (1-18:0, 2-18:1) ceramide-2 (C26)) | ceramide-2 (C26) + 1-phosphatidyl-1D-myo-inositol (1-18:0, 2-18:1) => inositol-P-ceramide B (C26) + diglyceride (1-18:0, 2-18:1) | cytoplasm | - | KEI1 [YDR367W] and AUR1 [YKL004W] | -
r_3475: IPC synthase (PI (1-18:1, 2-18:1) ceramide-2 (C26)) | ceramide-2 (C26) + 1-phosphatidyl-1D-myo-inositol (1-18:1, 2-18:1) => inositol-P-ceramide B (C26) + diglyceride (1-18:1, 2-18:1) | cytoplasm | - | KEI1 [YDR367W] and AUR1 [YKL004W] | -
r_3476: IPC synthase (PI (1-16:0, 2-16:1) ceramide-3 (C24)) | ceramide-3 (C24) + 1-phosphatidyl-1D-myo-inositol (1-16:0, 2-16:1) => inositol-P-ceramide C (C24) + diglyceride (1-16:0, 2-16:1) | cytoplasm | - | KEI1 [YDR367W] and AUR1 [YKL004W] | -
r_3477: IPC synthase (PI (1-16:1, 2-16:1) ceramide-3 (C24)) | ceramide-3 (C24) + 1-phosphatidyl-1D-myo-inositol (1-16:1, 2-16:1) => inositol-P-ceramide C (C24) + diglyceride (1-16:1, 2-16:1) | cytoplasm | - | KEI1 [YDR367W] and AUR1 [YKL004W] | -
r_3478: IPC synthase (PI (1-18:0, 2-16:1) ceramide-3 (C24)) | ceramide-3 (C24) + 1-phosphatidyl-1D-myo-inositol (1-18:0, 2-16:1) => inositol-P-ceramide C (C24) + diglyceride (1-18:0, 2-16:1) | cytoplasm | - | KEI1 [YDR367W] and AUR1 [YKL004W] | -
r_3479: IPC synthase (PI (1-18:1, 2-16:1) ceramide-3 (C24)) | ceramide-3 (C24) + 1-phosphatidyl-1D-myo-inositol (1-18:1, 2-16:1) => inositol-P-ceramide C (C24) + diglyceride (1-18:1, 2-16:1) | cytoplasm | - | KEI1 [YDR367W] and AUR1 [YKL004W] | -
r_3480: IPC synthase (PI (1-16:0, 2-18:1) ceramide-3 (C24)) | ceramide-3 (C24) + 1-phosphatidyl-1D-myo-inositol (1-16:0, 2-18:1) => inositol-P-ceramide C (C24) + diglyceride (1-16:0, 2-18:1) | cytoplasm | - | KEI1 [YDR367W] and AUR1 [YKL004W] | -
r_3481: IPC synthase (PI (1-16:1, 2-18:1) ceramide-3 (C24)) | ceramide-3 (C24) + 1-phosphatidyl-1D-myo-inositol (1-16:1, 2-18:1) => inositol-P-ceramide C (C24) + diglyceride (1-16:1, 2-18:1) | cytoplasm | - | KEI1 [YDR367W] and AUR1 [YKL004W] | -
r_3482: IPC synthase (PI (1-18:0, 2-18:1) ceramide-3 (C24)) | ceramide-3 (C24) + 1-phosphatidyl-1D-myo-inositol (1-18:0, 2-18:1) => inositol-P-ceramide C (C24) + diglyceride (1-18:0, 2-18:1) | cytoplasm | - | KEI1 [YDR367W] and AUR1 [YKL004W] | -
r_3483: IPC synthase (PI (1-18:1, 2-18:1) ceramide-3 (C24)) | ceramide-3 (C24) + 1-phosphatidyl-1D-myo-inositol (1-18:1, 2-18:1) => inositol-P-ceramide C (C24) + diglyceride (1-18:1, 2-18:1) | cytoplasm | - | KEI1 [YDR367W] and AUR1 [YKL004W] | -
r_3484: IPC synthase (PI (1-16:0, 2-16:1) ceramide-3 (C26)) | ceramide-3 (C26) + 1-phosphatidyl-1D-myo-inositol (1-16:0, 2-16:1) => inositol-P-ceramide C (C26) + diglyceride (1-16:0, 2-16:1) | cytoplasm | - | KEI1 [YDR367W] and AUR1 [YKL004W] | -
r_3485: IPC synthase (PI (1-16:1, 2-16:1) ceramide-3 (C26)) | ceramide-3 (C26) + 1-phosphatidyl-1D-myo-inositol (1-16:1, 2-16:1) => inositol-P-ceramide C (C26) + diglyceride (1-16:1, 2-16:1) | cytoplasm | - | KEI1 [YDR367W] and AUR1 [YKL004W] | -
r_3486: IPC synthase (PI (1-18:0, 2-16:1) ceramide-3 (C26)) | ceramide-3 (C26) + 1-phosphatidyl-1D-myo-inositol (1-18:0, 2-16:1) => inositol-P-ceramide C (C26) + diglyceride (1-18:0, 2-16:1) | cytoplasm | - | KEI1 [YDR367W] and AUR1 [YKL004W] | -
r_3487: IPC synthase (PI (1-18:1, 2-16:1) ceramide-3 (C26)) | ceramide-3 (C26) + 1-phosphatidyl-1D-myo-inositol (1-18:1, 2-16:1) => inositol-P-ceramide C (C26) + diglyceride (1-18:1, 2-16:1) | cytoplasm | - | KEI1 [YDR367W] and AUR1 [YKL004W] | -
r_3488: IPC synthase (PI (1-16:0, 2-18:1) ceramide-3 (C26)) | ceramide-3 (C26) + 1-phosphatidyl-1D-myo-inositol (1-16:0, 2-18:1) => inositol-P-ceramide C (C26) + diglyceride (1-16:0, 2-18:1) | cytoplasm | - | KEI1 [YDR367W] and AUR1 [YKL004W] | -
r_3489: IPC synthase (PI (1-16:1, 2-18:1) ceramide-3 (C26)) | ceramide-3 (C26) + 1-phosphatidyl-1D-myo-inositol (1-16:1, 2-18:1) => inositol-P-ceramide C (C26) + diglyceride (1-16:1, 2-18:1) | cytoplasm | - | KEI1 [YDR367W] and AUR1 [YKL004W] | -
r_3490: IPC synthase (PI (1-18:0, 2-18:1) ceramide-3 (C26)) | ceramide-3 (C26) + 1-phosphatidyl-1D-myo-inositol (1-18:0, 2-18:1) => inositol-P-ceramide C (C26) + diglyceride (1-18:0, 2-18:1) | cytoplasm | - | KEI1 [YDR367W] and AUR1 [YKL004W] | -
r_3491: IPC synthase (PI (1-18:1, 2-18:1) ceramide-3 (C26)) | ceramide-3 (C26) + 1-phosphatidyl-1D-myo-inositol (1-18:1, 2-18:1) => inositol-P-ceramide C (C26) + diglyceride (1-18:1, 2-18:1) | cytoplasm | - | KEI1 [YDR367W] and AUR1 [YKL004W] | -
r_3492: IPC synthase (PI (1-16:0, 2-16:1) ceramide-4 (C24)) | ceramide-4 (C24) + 1-phosphatidyl-1D-myo-inositol (1-16:0, 2-16:1) => inositol-P-ceramide D (C24) + diglyceride (1-16:0, 2-16:1) | cytoplasm | - | KEI1 [YDR367W] and AUR1 [YKL004W] | -
r_3493: IPC synthase (PI (1-16:1, 2-16:1) ceramide-4 (C24)) | ceramide-4 (C24) + 1-phosphatidyl-1D-myo-inositol (1-16:1, 2-16:1) => inositol-P-ceramide D (C24) + diglyceride (1-16:1, 2-16:1) | cytoplasm | - | KEI1 [YDR367W] and AUR1 [YKL004W] | -
r_3494: IPC synthase (PI (1-18:0, 2-16:1) ceramide-4 (C24)) | ceramide-4 (C24) + 1-phosphatidyl-1D-myo-inositol (1-18:0, 2-16:1) => inositol-P-ceramide D (C24) + diglyceride (1-18:0, 2-16:1) | cytoplasm | - | KEI1 [YDR367W] and AUR1 [YKL004W] | -
r_3495: IPC synthase (PI (1-18:1, 2-16:1) ceramide-4 (C24)) | ceramide-4 (C24) + 1-phosphatidyl-1D-myo-inositol (1-18:1, 2-16:1) => inositol-P-ceramide D (C24) + diglyceride (1-18:1, 2-16:1) | cytoplasm | - | KEI1 [YDR367W] and AUR1 [YKL004W] | -
r_3496: IPC synthase (PI (1-16:0, 2-18:1) ceramide-4 (C24)) | ceramide-4 (C24) + 1-phosphatidyl-1D-myo-inositol (1-16:0, 2-18:1) => inositol-P-ceramide D (C24) + diglyceride (1-16:0, 2-18:1) | cytoplasm | - | KEI1 [YDR367W] and AUR1 [YKL004W] | -
r_3497: IPC synthase (PI (1-16:1, 2-18:1) ceramide-4 (C24)) | ceramide-4 (C24) + 1-phosphatidyl-1D-myo-inositol (1-16:1, 2-18:1) => inositol-P-ceramide D (C24) + diglyceride (1-16:1, 2-18:1) | cytoplasm | - | KEI1 [YDR367W] and AUR1 [YKL004W] | -
r_3498: IPC synthase (PI (1-18:0, 2-18:1) ceramide-4 (C24)) | ceramide-4 (C24) + 1-phosphatidyl-1D-myo-inositol (1-18:0, 2-18:1) => inositol-P-ceramide D (C24) + diglyceride (1-18:0, 2-18:1) | cytoplasm | - | KEI1 [YDR367W] and AUR1 [YKL004W] | -
r_3499: IPC synthase (PI (1-18:1, 2-18:1) ceramide-4 (C24)) | ceramide-4 (C24) + 1-phosphatidyl-1D-myo-inositol (1-18:1, 2-18:1) => inositol-P-ceramide D (C24) + diglyceride (1-18:1, 2-18:1) | cytoplasm | - | KEI1 [YDR367W] and AUR1 [YKL004W] | -
r_3500: IPC synthase (PI (1-16:0, 2-16:1) ceramide-4 (C26)) | ceramide-4 (C26) + 1-phosphatidyl-1D-myo-inositol (1-16:0, 2-16:1) => inositol-P-ceramide D (C26) + diglyceride (1-16:0, 2-16:1) | cytoplasm | - | KEI1 [YDR367W] and AUR1 [YKL004W] | -
r_3501: IPC synthase (PI (1-16:1, 2-16:1) ceramide-4 (C26)) | ceramide-4 (C26) + 1-phosphatidyl-1D-myo-inositol (1-16:1, 2-16:1) => inositol-P-ceramide D (C26) + diglyceride (1-16:1, 2-16:1) | cytoplasm | - | KEI1 [YDR367W] and AUR1 [YKL004W] | -
r_3502: IPC synthase (PI (1-18:0, 2-16:1) ceramide-4 (C26)) | ceramide-4 (C26) + 1-phosphatidyl-1D-myo-inositol (1-18:0, 2-16:1) => inositol-P-ceramide D (C26) + diglyceride (1-18:0, 2-16:1) | cytoplasm | - | KEI1 [YDR367W] and AUR1 [YKL004W] | -
r_3503: IPC synthase (PI (1-18:1, 2-16:1) ceramide-4 (C26)) | ceramide-4 (C26) + 1-phosphatidyl-1D-myo-inositol (1-18:1, 2-16:1) => inositol-P-ceramide D (C26) + diglyceride (1-18:1, 2-16:1) | cytoplasm | - | KEI1 [YDR367W] and AUR1 [YKL004W] | -
r_3504: IPC synthase (PI (1-16:0, 2-18:1) ceramide-4 (C26)) | ceramide-4 (C26) + 1-phosphatidyl-1D-myo-inositol (1-16:0, 2-18:1) => inositol-P-ceramide D (C26) + diglyceride (1-16:0, 2-18:1) | cytoplasm | - | KEI1 [YDR367W] and AUR1 [YKL004W] | -
r_3505: IPC synthase (PI (1-16:1, 2-18:1) ceramide-4 (C26)) | ceramide-4 (C26) + 1-phosphatidyl-1D-myo-inositol (1-16:1, 2-18:1) => inositol-P-ceramide D (C26) + diglyceride (1-16:1, 2-18:1) | cytoplasm | - | KEI1 [YDR367W] and AUR1 [YKL004W] | -
r_3506: IPC synthase (PI (1-18:0, 2-18:1) ceramide-4 (C26)) | ceramide-4 (C26) + 1-phosphatidyl-1D-myo-inositol (1-18:0, 2-18:1) => inositol-P-ceramide D (C26) + diglyceride (1-18:0, 2-18:1) | cytoplasm | - | KEI1 [YDR367W] and AUR1 [YKL004W] | -
r_3507: IPC synthase (PI (1-18:1, 2-18:1) ceramide-4 (C26)) | ceramide-4 (C26) + 1-phosphatidyl-1D-myo-inositol (1-18:1, 2-18:1) => inositol-P-ceramide D (C26) + diglyceride (1-18:1, 2-18:1) | cytoplasm | - | KEI1 [YDR367W] and AUR1 [YKL004W] | -